One subsystem of TBepi3256 (celawson87/reverseEcology), a genome-scale metabolic model of an organism or community that the file does not name: 3 reactions and 3 genes.
The model file names no subsystems; reactions are grouped by the subsystem or pathway that their identifiers have in BiGG, VMH, KEGG or MetaCyc, so a group may be only a fragment of its pathway.

1. L-Phenylalanine carboxy-lyase, EC 4.1.1.28, 4.1.1.53
   L-Phenylalanine + H+ => CO2 + Phenethylamine  (cytosol)
   Genes: TBepi3256_CDS_740

2. (S)-3-hydroxyacyl-CoA:NAD+ oxidoreductase, EC 1.1.1.157, 1.1.1.35
   NAD + (3S)-3-Hydroxyadipyl-CoA <=> NADH + H+ + 3-Oxoadipyl-CoA  (cytosol)
   Genes: unknown gene and TBepi3256_CDS_338

3. L-Phenylalanine:2-oxoglutarate aminotransferase, EC 2.6.1.1, 2.6.1.5, 2.6.1.57
   2-Oxoglutarate + L-Phenylalanine <=> L-Glutamate + Phenylpyruvate  (cytosol)
   Genes: TBepi3256_CDS_1566 and unknown gene

Subsystem: Phenylalanine metabolism